A KEGG organism pathway
Organism: Moraxella sp. K02 (Prokaryotes > Bacteria > other Gammaproteobacteria > Moraxella)
Genes are placed on KEGG's reference pathway by orthology. The organism may not use every step.
Only part of this genome's gene assignments is listed here.

## Reaction sequence 1
1) L-Aspartate => 4-Phospho-L-aspartate. ATP + L-Aspartate <=> ADP + 4-Phospho-L-aspartate (R00480, EC 2.7.2.4). Catalysed by aspartate kinase: MOXK02_13070.
2) 4-Phospho-L-aspartate => L-Aspartate 4-semialdehyde. L-Aspartate 4-semialdehyde + Orthophosphate + NADP+ <=> 4-Phospho-L-aspartate + NADPH + H+ (R02291, EC 1.2.1.11). Catalysed by aspartate-semialdehyde dehydrogenase: asd_1 (MOXK02_06500).
3) L-Aspartate 4-semialdehyde => (2S,4S)-4-Hydroxy-2,3,4,5-tetrahydrodipicolinate. L-Aspartate 4-semialdehyde + Pyruvate <=> (2S,4S)-4-Hydroxy-2,3,4,5-tetrahydrodipicolinate + H2O (R10147, EC 4.3.3.7). Catalysed by 4-hydroxy-tetrahydrodipicolinate synthase: dapA (MOXK02_03420).
4) (2S,4S)-4-Hydroxy-2,3,4,5-tetrahydrodipicolinate => 2,3,4,5-Tetrahydrodipicolinate. 2,3,4,5-Tetrahydrodipicolinate + NAD+ + H2O <=> (2S,4S)-4-Hydroxy-2,3,4,5-tetrahydrodipicolinate + NADH + H+ (R04198, EC 1.17.1.8). Catalysed by 4-hydroxy-tetrahydrodipicolinate reductase: dapB (MOXK02_22060). Alternatively: 2,3,4,5-Tetrahydrodipicolinate + NADP+ + H2O <=> (2S,4S)-4-Hydroxy-2,3,4,5-tetrahydrodipicolinate + NADPH + H+ (R04199, EC 1.17.1.8). Catalysed by 4-hydroxy-tetrahydrodipicolinate reductase: dapB.
5) 2,3,4,5-Tetrahydrodipicolinate => N-Succinyl-2-L-amino-6-oxoheptanedioate. Succinyl-CoA + 2,3,4,5-Tetrahydrodipicolinate + H2O <=> CoA + N-Succinyl-2-L-amino-6-oxoheptanedioate (R04365, EC 2.3.1.117). Catalysed by 2,3,4,5-tetrahydropyridine-2,6-dicarboxylate N-succinyltransferase: dapD (MOXK02_12590).
6) N-Succinyl-2-L-amino-6-oxoheptanedioate => N-Succinyl-LL-2,6-diaminoheptanedioate. N-Succinyl-LL-2,6-diaminoheptanedioate + 2-Oxoglutarate <=> N-Succinyl-2-L-amino-6-oxoheptanedioate + L-Glutamate (R04475, EC 2.6.1.17). Catalysed by acetylornithine/N-succinyldiaminopimelate aminotransferase: MOXK02_12060; N-succinyldiaminopimelate aminotransferase: dapC (MOXK02_19300).
7) N-Succinyl-LL-2,6-diaminoheptanedioate => LL-2,6-Diaminoheptanedioate. N-Succinyl-LL-2,6-diaminoheptanedioate + H2O <=> Succinate + LL-2,6-Diaminoheptanedioate (R02734, EC 3.5.1.18). Catalysed by succinyl-diaminopimelate desuccinylase: dapE (MOXK02_10570).
8) LL-2,6-Diaminoheptanedioate <=> meso-2,6-Diaminoheptanedioate (R02735, EC 5.1.1.7). Catalysed by diaminopimelate epimerase: dapF (MOXK02_15360).
9) meso-2,6-Diaminoheptanedioate => L-Lysine. meso-2,6-Diaminoheptanedioate <=> L-Lysine + CO2 (R00451, EC 4.1.1.20). Catalysed by diaminopimelate decarboxylase: lysA (MOXK02_15370).

## Reaction sequence 2 (genes listed for only part of it)
1) Pyruvate => (S)-2-Acetolactate. (S)-2-Acetolactate + CO2 <=> 2 Pyruvate (R00226, EC 2.2.1.6). Catalysed by acetolactate synthase I/III small subunit: ilvN (MOXK02_09380).
2) (S)-2-Acetolactate <=> 3-Hydroxy-3-methyl-2-oxobutanoic acid (R05071, EC 1.1.1.86). Catalysed by ketol-acid reductoisomerase: ilvC (MOXK02_09390).
3) 3-Hydroxy-3-methyl-2-oxobutanoic acid => (R)-2,3-Dihydroxy-3-methylbutanoate. (R)-2,3-Dihydroxy-3-methylbutanoate + NADP+ <=> 3-Hydroxy-3-methyl-2-oxobutanoic acid + NADPH + H+ (R04440, EC 1.1.1.86). Catalysed by ketol-acid reductoisomerase: ilvC.
- Alternative to steps 2-3: (S)-2-Acetolactate => (R)-2,3-Dihydroxy-3-methylbutanoate. (R)-2,3-Dihydroxy-3-methylbutanoate + NADP+ <=> (S)-2-Acetolactate + NADPH + H+ (R04439, EC 1.1.1.86). Catalysed by ketol-acid reductoisomerase: ilvC.
4) (R)-2,3-Dihydroxy-3-methylbutanoate => 3-Methyl-2-oxobutanoic acid. (R)-2,3-Dihydroxy-3-methylbutanoate <=> 3-Methyl-2-oxobutanoic acid + H2O (R04441, EC 4.2.1.9). Catalysed by dihydroxy-acid dehydratase: ilvD (MOXK02_13040).
5) 3-Methyl-2-oxobutanoic acid <=> L-Valine. Reaction R01214.
6) New starting compound: 2-Oxobutanoate => (S)-2-Aceto-2-hydroxybutanoate. Pyruvate + 2-Oxobutanoate <=> (S)-2-Aceto-2-hydroxybutanoate + CO2 (R08648, EC 2.2.1.6). Catalysed by acetolactate synthase I/III small subunit: ilvN.
7) (S)-2-Aceto-2-hydroxybutanoate <=> (R)-3-Hydroxy-3-methyl-2-oxopentanoate (R05069, EC 1.1.1.86). Catalysed by ketol-acid reductoisomerase: ilvC.
8) (R)-3-Hydroxy-3-methyl-2-oxopentanoate => (R)-2,3-Dihydroxy-3-methylpentanoate. (R)-2,3-Dihydroxy-3-methylpentanoate + NADP+ <=> (R)-3-Hydroxy-3-methyl-2-oxopentanoate + NADPH + H+ (R05068, EC 1.1.1.86). Catalysed by ketol-acid reductoisomerase: ilvC.
9) (R)-2,3-Dihydroxy-3-methylpentanoate => (S)-3-Methyl-2-oxopentanoic acid. (R)-2,3-Dihydroxy-3-methylpentanoate <=> (S)-3-Methyl-2-oxopentanoic acid + H2O (R05070, EC 4.2.1.9). Catalysed by dihydroxy-acid dehydratase: ilvD.
10) (S)-3-Methyl-2-oxopentanoic acid <=> L-Isoleucine. Reaction R02199.

## Reaction sequence 3 (genes listed for only part of it)
1) 5-Phospho-alpha-D-ribose 1-diphosphate => 1-(5-Phospho-D-ribosyl)-ATP. 1-(5-Phospho-D-ribosyl)-ATP + Diphosphate <=> ATP + 5-Phospho-alpha-D-ribose 1-diphosphate (R01071, EC 2.4.2.17). Catalysed by ATP phosphoribosyltransferase: hisG (MOXK02_16320).
2) 1-(5-Phospho-D-ribosyl)-ATP => Phosphoribosyl-AMP. 1-(5-Phospho-D-ribosyl)-ATP + H2O <=> Phosphoribosyl-AMP + Diphosphate (R04035, EC 3.6.1.31). Catalysed by phosphoribosyl-AMP cyclohydrolase / phosphoribosyl-ATP pyrophosphohydrolase: hisIE (MOXK02_02420).
3) Phosphoribosyl-AMP => 5-(5-Phospho-D-ribosylaminoformimino)-1-(5-phosphoribosyl)-imidazole-4-carboxamide. Phosphoribosyl-AMP + H2O <=> 5-(5-Phospho-D-ribosylaminoformimino)-1-(5-phosphoribosyl)-imidazole-4-carboxamide (R04037, EC 3.5.4.19). Catalysed by phosphoribosyl-AMP cyclohydrolase / phosphoribosyl-ATP pyrophosphohydrolase: hisIE.
4) 5-(5-Phospho-D-ribosylaminoformimino)-1-(5-phosphoribosyl)-imidazole-4-carboxamide <=> N-(5'-Phospho-D-1'-ribulosylformimino)-5-amino-1-(5''-phospho-D-ribosyl)-4-imidazolecarboxamide (R04640, EC 5.3.1.16). Catalysed by phosphoribosylformimino-5-aminoimidazole carboxamide ribotide isomerase: hisA (MOXK02_20840).
5) N-(5'-Phospho-D-1'-ribulosylformimino)-5-amino-1-(5''-phospho-D-ribosyl)-4-imidazolecarboxamide => D-erythro-1-(Imidazol-4-yl)glycerol 3-phosphate. N-(5'-Phospho-D-1'-ribulosylformimino)-5-amino-1-(5''-phospho-D-ribosyl)-4-imidazolecarboxamide + L-Glutamine <=> D-erythro-1-(Imidazol-4-yl)glycerol 3-phosphate + 1-(5'-Phosphoribosyl)-5-amino-4-imidazolecarboxamide + L-Glutamate (R04558, EC 4.3.2.10). Catalysed by imidazole glycerol-phosphate synthase subunit HisF: hisF (MOXK02_20630); imidazole glycerol-phosphate synthase subunit HisH: hisH (MOXK02_00670).
6) D-erythro-1-(Imidazol-4-yl)glycerol 3-phosphate => 3-(Imidazol-4-yl)-2-oxopropyl phosphate. D-erythro-1-(Imidazol-4-yl)glycerol 3-phosphate <=> 3-(Imidazol-4-yl)-2-oxopropyl phosphate + H2O (R03457, EC 4.2.1.19). Catalysed by imidazoleglycerol-phosphate dehydratase: hisB (MOXK02_00150).
7) 3-(Imidazol-4-yl)-2-oxopropyl phosphate => L-Histidinol phosphate. L-Histidinol phosphate + 2-Oxoglutarate <=> 3-(Imidazol-4-yl)-2-oxopropyl phosphate + L-Glutamate (R03243, EC 2.6.1.9). Catalysed by histidinol-phosphate aminotransferase: hisC_1 (MOXK02_10430), hisC_2 (MOXK02_15130).
8) L-Histidinol phosphate => L-Histidinol. Reaction R03013.
9) L-Histidinol => L-Histidinal. L-Histidinol + NAD+ <=> L-Histidinal + NADH + H+ (R03012, EC 1.1.1.23). Catalysed by histidinol dehydrogenase: hisD (MOXK02_16290).
10) L-Histidinal => L-Histidine. L-Histidinal + H2O + NAD+ <=> L-Histidine + NADH + H+ (R01163, EC 1.1.1.23). Catalysed by histidinol dehydrogenase: hisD.

## Reaction sequence 4 (genes listed for only part of it)
1) Phosphoenolpyruvate + D-Erythrose 4-phosphate => 2-Dehydro-3-deoxy-D-arabino-heptonate 7-phosphate. Reaction R01826.
2) 2-Dehydro-3-deoxy-D-arabino-heptonate 7-phosphate => 3-Dehydroquinate. 2-Dehydro-3-deoxy-D-arabino-heptonate 7-phosphate <=> 3-Dehydroquinate + Orthophosphate (R03083, EC 4.2.3.4). Catalysed by 3-dehydroquinate synthase: aroB (MOXK02_05350).
3) 3-Dehydroquinate => 3-Dehydroshikimate. 3-Dehydroquinate <=> 3-Dehydroshikimate + H2O (R03084, EC 4.2.1.10). Catalysed by 3-dehydroquinate dehydratase II: aroQ (MOXK02_09960).
4) 3-Dehydroshikimate => Shikimate. Shikimate + NADP+ <=> 3-Dehydroshikimate + NADPH + H+ (R02413, EC 1.1.1.25). Catalysed by shikimate dehydrogenase: aroE (MOXK02_03350).
5) Shikimate => Shikimate 3-phosphate. ATP + Shikimate <=> ADP + Shikimate 3-phosphate (R02412, EC 2.7.1.71). Catalysed by shikimate kinase: aroK (MOXK02_05340).
6) Shikimate 3-phosphate => 5-O-(1-Carboxyvinyl)-3-phosphoshikimate. Reaction R03460.
7) 5-O-(1-Carboxyvinyl)-3-phosphoshikimate => Chorismate. 5-O-(1-Carboxyvinyl)-3-phosphoshikimate <=> Chorismate + Orthophosphate (R01714, EC 4.2.3.5). Catalysed by chorismate synthase: aroC (MOXK02_13650).

## Reaction sequence 5 (genes listed for only part of it)
1) Chorismate => Anthranilate. Chorismate + Ammonia <=> Anthranilate + Pyruvate + H2O (R00985, EC 4.1.3.27). Catalysed by anthranilate synthase component I: trpE (MOXK02_04060); anthranilate synthase component II: MOXK02_08440. Alternatively: Chorismate + L-Glutamine <=> Anthranilate + Pyruvate + L-Glutamate (R00986, EC 4.1.3.27). Catalysed by anthranilate synthase component I: trpE; anthranilate synthase component II: MOXK02_08440.
2) Anthranilate => N-(5-Phospho-D-ribosyl)anthranilate. Reaction R01073.
3) N-(5-Phospho-D-ribosyl)anthranilate => 1-(2-Carboxyphenylamino)-1-deoxy-D-ribulose 5-phosphate. Reaction R03509.
4) 1-(2-Carboxyphenylamino)-1-deoxy-D-ribulose 5-phosphate => Indoleglycerol phosphate. 1-(2-Carboxyphenylamino)-1-deoxy-D-ribulose 5-phosphate <=> Indoleglycerol phosphate + CO2 + H2O (R03508, EC 4.1.1.48). Catalysed by indole-3-glycerol phosphate synthase: trpC (MOXK02_08420).
5) Indoleglycerol phosphate => L-Tryptophan. L-Serine + Indoleglycerol phosphate <=> L-Tryptophan + D-Glyceraldehyde 3-phosphate + H2O (R02722, EC 4.2.1.20). Catalysed by tryptophan synthase alpha chain: trpA (MOXK02_05120).

## Reaction sequence 6 (genes listed for only part of it)
1) L-Glutamate => N-Acetyl-L-glutamate. Reaction R00259.
2) N-Acetyl-L-glutamate => N-Acetyl-L-glutamate 5-phosphate. ATP + N-Acetyl-L-glutamate <=> ADP + N-Acetyl-L-glutamate 5-phosphate (R02649, EC 2.7.2.8). Catalysed by acetylglutamate kinase: argB (MOXK02_06090).
3) N-Acetyl-L-glutamate 5-phosphate => N-Acetyl-L-glutamate 5-semialdehyde. N-Acetyl-L-glutamate 5-semialdehyde + Orthophosphate + NADP+ <=> N-Acetyl-L-glutamate 5-phosphate + NADPH + H+ (R03443, EC 1.2.1.38). Catalysed by N-acetyl-gamma-glutamyl-phosphate reductase: argC (MOXK02_13300).
4) N-Acetyl-L-glutamate 5-semialdehyde => N-Acetylornithine. N-Acetylornithine + 2-Oxoglutarate <=> N-Acetyl-L-glutamate 5-semialdehyde + L-Glutamate (R02283, EC 2.6.1.11). Catalysed by acetylornithine/N-succinyldiaminopimelate aminotransferase: MOXK02_12060.
5) N-Acetylornithine => L-Ornithine. N-Acetylornithine + H2O <=> Acetate + L-Ornithine (R00669, EC 3.5.1.16). Catalysed by acetylornithine deacetylase: argE (MOXK02_04470).

## Reaction sequence 7 (genes listed for only part of it)
1) D-Fructose 6-phosphate + D-Glyceraldehyde 3-phosphate <=> D-Erythrose 4-phosphate + D-Xylulose 5-phosphate (R01067, EC 2.2.1.1). Catalysed by transketolase: tkt (MOXK02_09840).
2) D-Erythrose 4-phosphate + D-Fructose 6-phosphate <=> Sedoheptulose 7-phosphate + D-Glyceraldehyde 3-phosphate. Reaction R08575.
3) Sedoheptulose 7-phosphate + D-Glyceraldehyde 3-phosphate <=> D-Ribose 5-phosphate + D-Xylulose 5-phosphate (R01641, EC 2.2.1.1). Catalysed by transketolase: tkt.
4) D-Xylulose 5-phosphate <=> D-Ribulose 5-phosphate. D-Ribulose 5-phosphate <=> D-Xylulose 5-phosphate (R01529, EC 5.1.3.1). Catalysed by ribulose-phosphate 3-epimerase: rpe (MOXK02_06530).
5) D-Ribulose 5-phosphate <=> D-Ribose 5-phosphate. D-Ribose 5-phosphate <=> D-Ribulose 5-phosphate (R01056, EC 5.3.1.6). Catalysed by ribose 5-phosphate isomerase A: rpiA (MOXK02_08550).

## Reaction sequence 8
1) 3-Phospho-D-glycerate <=> 3-Phosphonooxypyruvate. 3-Phospho-D-glycerate + NAD+ <=> 3-Phosphonooxypyruvate + NADH + H+ (R01513, EC 1.1.1.95). Catalysed by D-3-phosphoglycerate dehydrogenase / 2-oxoglutarate reductase: serA (MOXK02_01630).
2) 3-Phosphonooxypyruvate <=> O-Phospho-L-serine. O-Phospho-L-serine + 2-Oxoglutarate <=> 3-Phosphonooxypyruvate + L-Glutamate (R04173, EC 2.6.1.52). Catalysed by phosphoserine aminotransferase: serC (MOXK02_13630).
3) O-Phospho-L-serine => L-Serine. O-Phospho-L-serine + H2O <=> L-Serine + Orthophosphate (R00582, EC 3.1.3.3). Catalysed by phosphoserine phosphatase: MOXK02_03450.

## Reaction sequence 9
1) Chorismate <=> Prephenate (R01715, EC 5.4.99.5). Catalysed by chorismate mutase / prephenate dehydratase: pheA (MOXK02_10420).
2) Prephenate => Phenylpyruvate. Prephenate <=> Phenylpyruvate + H2O + CO2 (R01373, EC 4.2.1.51). Catalysed by chorismate mutase / prephenate dehydratase: pheA.
3) Phenylpyruvate => L-Phenylalanine. L-Phenylalanine + 2-Oxoglutarate <=> Phenylpyruvate + L-Glutamate (R00694, EC 2.6.1.9). Catalysed by histidinol-phosphate aminotransferase: hisC_1, hisC_2.

## Reaction sequence 10
1) Carbamoyl phosphate + L-Ornithine => L-Citrulline. Carbamoyl phosphate + L-Ornithine <=> Orthophosphate + L-Citrulline (R01398, EC 2.1.3.3). Catalysed by ornithine carbamoyltransferase: argF (MOXK02_13750).
2) L-Citrulline + L-Aspartate => N-(L-Arginino)succinate. ATP + L-Citrulline + L-Aspartate <=> AMP + Diphosphate + N-(L-Arginino)succinate (R01954, EC 6.3.4.5). Catalysed by argininosuccinate synthase: argG (MOXK02_03490).
3) N-(L-Arginino)succinate => L-Arginine + Fumarate. N-(L-Arginino)succinate <=> Fumarate + L-Arginine (R01086, EC 4.3.2.1). Catalysed by argininosuccinate lyase: argH (MOXK02_20770).

## Reaction sequence 11
1) L-Serine => O-Acetyl-L-serine. L-Serine + Acetyl-CoA <=> O-Acetyl-L-serine + CoA (R00586, EC 2.3.1.30). Catalysed by serine O-acetyltransferase: cysE (MOXK02_12450).
2) O-Acetyl-L-serine + Hydrogen sulfide => L-Cysteine. O-Acetyl-L-serine + Hydrogen sulfide <=> L-Cysteine + Acetate (R00897, EC 2.5.1.47). Catalysed by cysteine synthase: cysK (MOXK02_12580).

## Reaction sequence 12 (genes listed for only part of it)
1) Oxaloacetate + Acetyl-CoA => Citrate. Citrate + CoA <=> Acetyl-CoA + H2O + Oxaloacetate (R00351, EC 2.3.3.1, 2.3.3.5). Catalysed by citrate synthase: gltA (MOXK02_19950); 2-methylcitrate synthase: prpC (MOXK02_12760).
2) Citrate => Isocitrate. Citrate <=> cis-Aconitate + H2O (R01325, EC 4.2.1.3). Catalysed by aconitate hydratase 2 / 2-methylisocitrate dehydratase: acnB (MOXK02_12100). Then: Isocitrate <=> cis-Aconitate + H2O (R01900, EC 4.2.1.3). Catalysed by aconitate hydratase 2 / 2-methylisocitrate dehydratase: acnB. Alternatively: Citrate <=> Isocitrate (R01324, EC 4.2.1.3). Catalysed by aconitate hydratase 2 / 2-methylisocitrate dehydratase: acnB.
3) Isocitrate => 2-Oxoglutarate. Reaction R01899 then R00268 or R00267 or R00709.

## Reaction sequence 13 (genes listed for only part of it)
1) L-Glutamate => L-Glutamyl 5-phosphate. ATP + L-Glutamate <=> ADP + L-Glutamyl 5-phosphate (R00239, EC 2.7.2.11). Catalysed by glutamate 5-kinase: proB (MOXK02_13320).
2) L-Glutamyl 5-phosphate => L-Glutamate 5-semialdehyde. Reaction R03313.
3) L-Glutamate 5-semialdehyde => (S)-1-Pyrroline-5-carboxylate. L-Glutamate 5-semialdehyde <=> (S)-1-Pyrroline-5-carboxylate + H2O (R03314). Non-enzymatic.
4) (S)-1-Pyrroline-5-carboxylate => L-Proline. L-Proline + NADP+ <=> (S)-1-Pyrroline-5-carboxylate + NADPH + H+ (R01251, EC 1.5.1.2). Catalysed by pyrroline-5-carboxylate reductase: proC (MOXK02_18550).

## Reaction sequence 14 (genes listed for only part of it)
1) Pyruvate => (R)-2-Methylmalate. Reaction R07399.
2) (R)-2-Methylmalate => 2-Methylmaleate. (R)-2-Methylmalate <=> 2-Methylmaleate + H2O (R03896, EC 4.2.1.35). Catalysed by 3-isopropylmalate/(R)-2-methylmalate dehydratase large subunit: leuC (MOXK02_13820); 3-isopropylmalate/(R)-2-methylmalate dehydratase small subunit: leuD (MOXK02_13830).
3) 2-Methylmaleate => D-erythro-3-Methylmalate. 2-Methylmaleate + H2O <=> D-erythro-3-Methylmalate (R03898, EC 4.2.1.35). Catalysed by 3-isopropylmalate/(R)-2-methylmalate dehydratase large subunit: leuC; 3-isopropylmalate/(R)-2-methylmalate dehydratase small subunit: leuD.
4) D-erythro-3-Methylmalate => 2-Oxobutanoate. 2-Oxobutanoate + CO2 + NADH + H+ <=> D-erythro-3-Methylmalate + NAD+ (R00994, EC 1.1.1.85). Catalysed by 3-isopropylmalate dehydrogenase: leuB (MOXK02_13850).

## Further reactions
- L-Homocysteine => L-Methionine. 5-Methyltetrahydrofolate + L-Homocysteine <=> Tetrahydrofolate + L-Methionine (R00946, EC 2.1.1.13). Catalysed by 5-methyltetrahydrofolate--homocysteine methyltransferase: metH (MOXK02_18340).
- L-Homocysteine => L-Methionine. 5-Methyltetrahydropteroyltri-L-glutamate + L-Homocysteine <=> Tetrahydropteroyltri-L-glutamate + L-Methionine (R04405, EC 2.1.1.14). Catalysed by 5-methyltetrahydropteroyltriglutamate--homocysteine methyltransferase: MOXK02_07630.
- N-Acetyl-L-citrulline => L-Citrulline. N-Acetyl-L-citrulline + H2O <=> Acetate + L-Citrulline (R09107, EC 3.5.1.16). Catalysed by acetylornithine deacetylase: argE.
- Glycerone phosphate <=> D-Glyceraldehyde 3-phosphate. D-Glyceraldehyde 3-phosphate <=> Glycerone phosphate (R01015, EC 5.3.1.1). Catalysed by triosephosphate isomerase (TIM): tpiA (MOXK02_20030).
- 3-Phospho-D-glycerate <=> 2-Phospho-D-glycerate. 2-Phospho-D-glycerate <=> 3-Phospho-D-glycerate (R01518, EC 5.4.2.12). Catalysed by 2,3-bisphosphoglycerate-independent phosphoglycerate mutase: gpmI (MOXK02_12470).
- 2-Phospho-D-glycerate <=> Phosphoenolpyruvate. 2-Phospho-D-glycerate <=> Phosphoenolpyruvate + H2O (R00658, EC 4.2.1.11). Catalysed by enolase 1/2/3: eno (MOXK02_03870).
- L-Threonine => 2-Oxobutanoate. L-Threonine <=> 2-Oxobutanoate + Ammonia (R00996, EC 4.3.1.19). Catalysed by threonine dehydratase: ilvA (MOXK02_08540).
- L-Methionine => S-Adenosyl-L-methionine. Orthophosphate + Diphosphate + S-Adenosyl-L-methionine <=> ATP + L-Methionine + H2O (R00177, EC 2.5.1.6). Catalysed by S-adenosylmethionine synthetase: metK (MOXK02_12720).
- O-Phospho-L-homoserine => L-Threonine. O-Phospho-L-homoserine + H2O <=> L-Threonine + Orthophosphate (R01466, EC 4.2.3.1). Catalysed by threonine synthase: thrC (MOXK02_22180).
- D-Fructose 1,6-bisphosphate <=> D-Glyceraldehyde 3-phosphate. D-Fructose 1,6-bisphosphate <=> Glycerone phosphate + D-Glyceraldehyde 3-phosphate (R01068, EC 4.1.2.13). Catalysed by fructose-bisphosphate aldolase, class II: fba (MOXK02_09920).
- 3-(4-Hydroxyphenyl)pyruvate => L-Tyrosine. L-Tyrosine + 2-Oxoglutarate <=> 3-(4-Hydroxyphenyl)pyruvate + L-Glutamate (R00734, EC 2.6.1.9). Catalysed by histidinol-phosphate aminotransferase: hisC_1, hisC_2.
- L-Arogenate => L-Phenylalanine. L-Arogenate <=> L-Phenylalanine + H2O + CO2 (R00691, EC 4.2.1.51). Catalysed by chorismate mutase / prephenate dehydratase: pheA.
- 3-Methyl-2-oxobutanoic acid => alpha-Isopropylmalate. alpha-Isopropylmalate + CoA <=> Acetyl-CoA + 3-Methyl-2-oxobutanoic acid + H2O (R01213, EC 2.3.3.13). Catalysed by 2-isopropylmalate synthase: leuA (MOXK02_08160).
- alpha-Isopropylmalate => (2R,3S)-3-Isopropylmalate. (2R,3S)-3-Isopropylmalate <=> alpha-Isopropylmalate (R10170, EC 4.2.1.33). Catalysed by 3-isopropylmalate/(R)-2-methylmalate dehydratase large subunit: leuC; 3-isopropylmalate/(R)-2-methylmalate dehydratase small subunit: leuD.
- (2R,3S)-3-Isopropylmalate => 4-Methyl-2-oxopentanoate. (2R,3S)-3-Isopropylmalate + NAD+ <=> 4-Methyl-2-oxopentanoate + CO2 + NADH + H+ (R10052, EC 1.1.1.85). Catalysed by 3-isopropylmalate dehydrogenase: leuB.
- L-Glutamate => L-Glutamine. ATP + L-Glutamate + Ammonia <=> ADP + Orthophosphate + L-Glutamine (R00253, EC 6.3.1.2). Catalysed by glutamine synthetase: glnA (MOXK02_08450).
- L-Glutamine => L-Glutamate. 2 L-Glutamate + NADP+ <=> L-Glutamine + 2-Oxoglutarate + NADPH + H+ (R00114, EC 1.4.1.13). Catalysed by glutamate synthase (NADPH) large chain: gltB (MOXK02_05370).
- L-Serine => Pyruvate. L-Serine <=> Pyruvate + Ammonia (R00220, EC 4.3.1.19). Catalysed by threonine dehydratase: ilvA.
- 2-Oxoglutarate <=> L-Glutamate. L-Alanine + 2-Oxoglutarate <=> Pyruvate + L-Glutamate (R00258, EC 2.6.1.2). Catalysed by alanine-synthesizing transaminase: MOXK02_04520.
- (S)-1-Pyrroline-5-carboxylate => L-Proline. L-Proline + NAD+ <=> (S)-1-Pyrroline-5-carboxylate + NADH + H+ (R01248, EC 1.5.1.2). Catalysed by pyrroline-5-carboxylate reductase: proC.
- O-Phospho-L-serine => L-Cysteine. O-Phospho-L-serine + Hydrogen sulfide <=> L-Cysteine + Orthophosphate (R07274, EC 2.5.1.47). Catalysed by cysteine synthase: cysK.
- O-Acetyl-L-serine => S-Sulfo-L-cysteine. O-Acetyl-L-serine + Thiosulfate <=> S-Sulfo-L-cysteine + Acetate (R03132, EC 2.5.1.144). Catalysed by S-sulfo-L-cysteine synthase (O-acetyl-L-serine-dependent): cysM (MOXK02_21520).
- L-Histidinol => L-Histidine. L-Histidinol + 2 NAD+ + H2O <=> L-Histidine + 2 NADH + 2 H+ (R01158, EC 1.1.1.23). Catalysed by histidinol dehydrogenase: hisD.

This pathway is Biosynthesis of amino acids - Moraxella sp. K02.
KEGG pathway mork01230
Class: Pathway map

## Modules complete in this genome
- Valine/isoleucine biosynthesis, pyruvate => valine / 2-oxobutanoate => isoleucine (M00019)
- Serine biosynthesis, glycerate-3P => serine (M00020)
- Cysteine biosynthesis, serine => cysteine (M00021)
- Shikimate pathway, phosphoenolpyruvate + erythrose-4P => chorismate (M00022)
- Tryptophan biosynthesis, chorismate => tryptophan (M00023)
- Phenylalanine biosynthesis, chorismate => phenylpyruvate => phenylalanine (M00024)
- Histidine biosynthesis, PRPP => histidine (M00026)
- Ornithine biosynthesis, glutamate => ornithine (M00028)
- Citrate cycle, first carbon oxidation, oxaloacetate => 2-oxoglutarate (M00010)
- Pentose phosphate pathway, non-oxidative phase, fructose-6P => ribose-5P (M00007)
- Proline biosynthesis, glutamate => proline (M00015)
- Lysine biosynthesis, succinyl-DAP pathway, aspartate => lysine (M00016)
- Isoleucine biosynthesis, threonine => 2-oxobutanoate => isoleucine (M00570)
- Leucine biosynthesis, 2-oxoisovalerate => 2-oxoisocaproate (M00432)
- Arginine biosynthesis, ornithine => arginine (M00844)
